AGORA2 Klebsiella pneumoniae UHKPC48: genome-scale metabolic model of Klebsiella pneumoniae UHKPC48 (version 2.01)
AGORA2 reconstructs the metabolism of human-associated microbes: drafts from KBase/ModelSEED refined with the DEMETER pipeline (Heinken et al. 2023, PMID 36658342).

The model has 2608 reactions, 2350 metabolites and 1743 genes. Metabolites by compartment: cytoplasm 1880, extracellular 235, periplasm 235.
Reactions are grouped by the subsystem they have in other AGORA2 strains.

Subsystems (reactions, genes):
- Transport, periplasmatic: 492, 0
- Exchange/demand reaction: 253, 115
- Glycerophospholipid metabolism: 211, 93
- Fatty acid synthesis: 137, 24
- Nucleotide interconversion: 84, 72
- Xenobiotics metabolism: 68, 61
- Arginine and proline metabolism: 48, 99
- Cell wall biosynthesis: 42, 43
- Pyruvate metabolism: 38, 91
- Vitamin B12 metabolism: 38, 36
- Valine, leucine, and isoleucine metabolism: 37, 53
- Glycolysis/gluconeogenesis: 37, 98
- Methionine and cysteine metabolism: 36, 56
- Pentose and glucuronate interconversions: 34, 68
- Respiration: 32, 19
- Lipopolysaccharide biosynthesis: 30, 32
- Phenylalanine metabolism: 29, 57
- Folate metabolism: 29, 43
- Glycine, serine, alanine, and threonine metabolism: 29, 61
- Pentose phosphate pathway: 29, 62
- Fructose and mannose metabolism: 28, 64
- Citric acid cycle: 26, 43
- Starch and sucrose metabolism: 26, 35
- NAD metabolism: 24, 33
- Flavonoid, isoflavonoid, and polyphenol metabolism: 24, 24
- Ubiquinone and other terpenoid-quinone biosynthesis: 23, 17
- Lysine metabolism: 23, 30
- Pyrimidine synthesis: 23, 22
- Tyrosine metabolism: 22, 57
- Fatty acid oxidation: 20, 35
- Benzoate degradation: 19, 27
- Glyoxylate and dicarboxylate metabolism: 19, 48
- Biotin metabolism: 19, 17
- Histidine metabolism: 19, 34
- Terpenoid backbone biosynthesis: 19, 18
- Pyrimidine catabolism: 18, 25
- Miscellaneous: 18, 44
- Peptide metabolism: 18, 9
- Inositol phosphate metabolism: 17, 23
- Aminosugar metabolism: 17, 27
- Tryptophan metabolism: 16, 34
- Vitamin B2 metabolism: 16, 23
- Propanoate metabolism: 15, 44
- Butanoate metabolism: 15, 27
- Vitamin B6 metabolism: 15, 28
- Purine catabolism: 15, 22
- Thiamine metabolism: 15, 24
- Galactose metabolism: 15, 26
- Alanine and aspartate metabolism: 14, 28
- CoA synthesis: 13, 12
- Glutathione metabolism: 13, 28
- Glutamate metabolism: 13, 18
- Drug metabolism: 13, 4
- Purine synthesis: 13, 14
- Sulfur metabolism: 12, 26
- Sphingolipid metabolism: 12, 13
- Fluorobenzoate degradation: 10, 4
- Plant polysaccharide degradation: 10, 9
- N-glycan degradation: 10, 15
- Aminobenzoate degradation: 9, 17
- Heme synthesis: 9, 10
- Ascorbate and aldarate metabolism: 8, 18
- Transport: 8, 0
- Beta-alanine metabolism: 8, 29
- Urea cycle: 8, 18
- Methane metabolism: 7, 11
- Steroid metabolism: 6, 10
- Nucleotide sugar metabolism: 6, 16
- Cholesterol metabolism: 6, 11
- Vitamin A metabolism: 6, 21
- Unassigned: 6, 14
- Others: 5, 11
- O-glycan degradation: 5, 7
- Nitrogen metabolism: 5, 4
- Selenoamino acid metabolism: 5, 9
- Naphthalene degradation: 5, 3
- Nucleotide salvage pathway: 4, 6
- Phenylpropanoid biosynthesis: 4, 2
- Squalene and cholesterol synthesis: 4, 9
- Zeatin biosynthesis: 3, 5
- Tetrahydrobiopterin metabolism: 3, 2
- Bile acid metabolism: 3, 4
- Geraniol degradation: 3, 11
- Fatty acid biosynthesis: 3, 4
- Taurine and hypotaurine metabolism: 3, 7
- ROS detoxification: 3, 6
- Biosynthesis of 12-, 14- and 16-membered macrolides: 2, 1
- Polycyclic aromatic hydrocarbon degradation: 2, 1
- Toluene degradation: 2, 5
- Atrazine degradation: 2, 2
- Oxidative phosphorylation: 2, 5
- Cyanoamino acid metabolism: 2, 5
- Biosynthesis of siderophore group nonribosomal peptides: 2, 5
- Nicotine degradation: 2, 2
- Exchange and demand reactions: 2, 0
- Diterpenoid biosynthesis: 2, 1
- tRNA Charging: 2, 3
- Xylene degradation: 2, 1
- Histone phosphorylation: 2, 5
- Limonene and pinene degradation: 2, 5
- CoA catabolism: 2, 5
- Carbon fixation pathways in prokaryotes: 1, 4
- alpha-Linolenic acid metabolism: 1, 1
- Tropane, piperidine and pyridine alkaloid biosynthesis: 1, 1
- Glycine, serine and threonine metabolism: 1, 1
- Phosphonate and phosphinate metabolism: 1, 1
- Ether lipid metabolism: 1, 1
- Stilbene, coumarine and lignin synthesis: 1, 1
- Transport, extracellular: 1, 0
- C5-branched dibasic acid metabolism: 1, 2
- Heparan sulfate degradation: 1, 2
- Inorganic ion metabolism: 1, 1
- Glycosphingolipid metabolism: 1, 3
- Arachidonic acid metabolism: 1, 3
- Primary amine metabolism: 1, 1
- D-Arginine and D-ornithine metabolism: 1, 2
- Oxalate metabolism: 1, 1
- Aminophosphonate metabolism: 1, 2
- Lipoate metabolism: 1, 3
- Phosphatidylinositol phosphate metabolism: 1, 1
- Carbon fixation in photosynthetic organisms: 1, 1
- Isoquinoline alkaloid biosynthesis: 1, 1
- Bile acid synthesis: 1, 15
- Reactions with no subsystem: 1, 0